One subsystem of bin32.mdl (vicru93/Community-scale-metabolic-modelling-in-AD), a genome-scale metabolic model of an organism or community that the file does not name: 13 reactions and 16 genes.
The model file names no subsystems; reactions are grouped by the subsystem or pathway that their identifiers have in BiGG, VMH, KEGG or MetaCyc, so a group may be only a fragment of its pathway.

- S-Adenosyl-L-methionine + 2-Octaprenyl-6-methoxy-1,4-benzoquinone -> S-Adenosyl-homocysteine + H+ + 2-Octaprenyl-3-methyl-6-methoxy-1,4-benzoquinone in the cytosol. rxn03397_c0 (EC 2.1.1.201), encoded by bin32_IDBA_re-assembly_contigs.fa_assembly.RAST.CDS.432_mRNA and bin32_IDBA_re-assembly_contigs.fa_assembly.RAST.CDS.432. Rhea 27775, 44755; KEGG R04990; MetaNetX MNXR105158.
- 2-Oxoglutarate + L-Tyrosine <-> L-Glutamate + p-hydroxyphenylpyruvate in the cytosol. L-Tyrosine:2-oxoglutarate aminotransferase (EC 2.6.1.1, 2.6.1.5, 2.6.1.57, 2.6.1.9), encoded by (bin32_IDBA_re-assembly_contigs.fa_assembly.RAST.CDS.1086 and bin32_IDBA_re-assembly_contigs.fa_assembly.RAST.CDS.1200 and bin32_IDBA_re-assembly_contigs.fa_assembly.RAST.CDS.1086_mRNA) or bin32_IDBA_re-assembly_contigs.fa_assembly.RAST.CDS.1200 or (bin32_IDBA_re-assembly_contigs.fa_assembly.RAST.CDS.1980 and bin32_IDBA_re-assembly_contigs.fa_assembly.RAST.CDS.1980_mRNA). Rhea 15096; KEGG R00734; MetaNetX MNXR105000.
- Chorismate <-> Isochorismate in the cytosol. Chorismate hydroxymutase (EC 5.4.99.6, 5.4.4.2), encoded by bin32_IDBA_re-assembly_contigs.fa_assembly.RAST.CDS.77 or bin32_IDBA_re-assembly_contigs.fa_assembly.RAST.CDS.77. Rhea 18988; KEGG R01717; MetaNetX MNXR100784.
- 2-Oxoglutarate + H+ + Isochorismate -> CO2 + 2-Succinyl-5-enolpyruvyl-6-hydroxy-3-cyclohexene-1-carboxylate in the cytosol. 2-succinyl-5-enolpyruvyl-6-hydroxy-3-cyclohexene-1-carboxylate synthase (EC 2.2.1.9), encoded by bin32_IDBA_re-assembly_contigs.fa_assembly.RAST.CDS.78_mRNA and bin32_IDBA_re-assembly_contigs.fa_assembly.RAST.CDS.78. Rhea 25594, 25596; KEGG R08165; MetaNetX MNXR104329, MNXR115179.
- 2-Succinyl-5-enolpyruvyl-6-hydroxy-3-cyclohexene-1-carboxylate -> Pyruvate + SHCHC in the cytosol. 2-succinyl-6-hydroxy-2,4-cyclohexadiene-1-carboxylate synthase (EC 4.2.99.20), no gene assigned. Rhea 25598, 25600; KEGG R08166; MetaNetX MNXR111742, MNXR122756.
- SHCHC -> H2O + Succinylbenzoate in the cytosol. (1R,6R)-6-hydroxy-2-succinylcyclohexa-2,4-diene-1-carboxylate hydrolyase (2-succinylbenzoate-forming) (EC 4.2.1.113), encoded by bin32_IDBA_re-assembly_contigs.fa_assembly.RAST.CDS.80_mRNA and bin32_IDBA_re-assembly_contigs.fa_assembly.RAST.CDS.80. Rhea 10199, 10197; KEGG R04031; MetaNetX MNXR108605.
- ATP + CoA + Succinylbenzoate -> PPi + AMP + H+ + Succinylbenzoyl-CoA in the cytosol. O-Succinylbenzoate:CoA ligase (AMP-forming) (EC 6.2.1.26), encoded by bin32_IDBA_re-assembly_contigs.fa_assembly.RAST.CDS.81_mRNA and bin32_IDBA_re-assembly_contigs.fa_assembly.RAST.CDS.81. Rhea 17010, 17012; KEGG R04030; MetaNetX MNXR142014, MNXR104612.
- Succinylbenzoyl-CoA -> CoA + 1-4-Dihydroxy-2-naphthoate in the cytosol. O-Succinylbenzoyl-CoA 1,4-dihydroxy-2-naphthoate-lyase (EC 4.1.3.36), encoded by bin32_IDBA_re-assembly_contigs.fa_assembly.RAST.CDS.79 and bin32_IDBA_re-assembly_contigs.fa_assembly.RAST.CDS.79_mRNA. Rhea 15528; KEGG R04150; MetaNetX MNXR102012, MNXR142018.
- H+ + Succinylbenzoyl-CoA -> H2O + 1,4-Dihydroxy-2-naphthoyl-CoA in the cytosol. 4-(2-carboxyphenyl)-4-oxobutanoyl-CoA dehydratase (cyclizing) (EC 4.1.3.36), encoded by bin32_IDBA_re-assembly_contigs.fa_assembly.RAST.CDS.79 and bin32_IDBA_re-assembly_contigs.fa_assembly.RAST.CDS.79_mRNA. Rhea 26565, 26563; KEGG R07263; MetaNetX MNXR142124, MNXR110946.
- Chorismate -> 4-Hydroxybenzoate + Pyruvate in the cytosol. chorismate pyruvate-lyase (4-hydroxybenzoate-forming) (EC 4.1.3.40), no gene assigned. Rhea 16508, 16506; KEGG R01302; MetaNetX MNXR96711.
- 4-Hydroxybenzoate + Farnesylfarnesylgeraniol -> 3-Octaprenyl-4-hydroxybenzoate + PPi + H+ in the cytosol. all-trans-octaprenyl-diphosphate:4-hydroxybenzoate 3-octaprenyltransferase (EC 2.5.1.39, 2.5.1.-), no gene assigned. Rhea 27783, 27785; KEGG R05615; MetaNetX MNXR100566.
- H+ + 3-Octaprenyl-4-hydroxybenzoate -> CO2 + 2-Octaprenylphenol in the cytosol. 3-octaprenyl-4-hydroxybenzoate carboxy-lyase (EC 4.1.1.-), no gene assigned. Rhea 27781, 27779; KEGG R04986; MetaNetX MNXR102201.
- S-Adenosyl-L-methionine + 2-Octaprenyl-6-hydroxyphenol -> S-Adenosyl-homocysteine + H+ + 2-Octaprenyl-6-methoxyphenol in the cytosol. S-adenosyl-L-methionine:3-(all-trans-octaprenyl)benzene-1,2-diol 2-O-methyltransferase (EC 2.1.1.222), no gene assigned. Rhea 27771, 27773; KEGG R04988; MetaNetX MNXR102170.

Genes: bin32_IDBA_re-assembly_contigs.fa_assembly.RAST.CDS.79, bin32_IDBA_re-assembly_contigs.fa_assembly.RAST.CDS.79_mRNA, bin32_IDBA_re-assembly_contigs.fa_assembly.RAST.CDS.432_mRNA, bin32_IDBA_re-assembly_contigs.fa_assembly.RAST.CDS.432, bin32_IDBA_re-assembly_contigs.fa_assembly.RAST.CDS.1086, bin32_IDBA_re-assembly_contigs.fa_assembly.RAST.CDS.1200, bin32_IDBA_re-assembly_contigs.fa_assembly.RAST.CDS.1086_mRNA, bin32_IDBA_re-assembly_contigs.fa_assembly.RAST.CDS.1980, bin32_IDBA_re-assembly_contigs.fa_assembly.RAST.CDS.1980_mRNA, bin32_IDBA_re-assembly_contigs.fa_assembly.RAST.CDS.78_mRNA, bin32_IDBA_re-assembly_contigs.fa_assembly.RAST.CDS.78, bin32_IDBA_re-assembly_contigs.fa_assembly.RAST.CDS.81_mRNA, bin32_IDBA_re-assembly_contigs.fa_assembly.RAST.CDS.81, bin32_IDBA_re-assembly_contigs.fa_assembly.RAST.CDS.77, bin32_IDBA_re-assembly_contigs.fa_assembly.RAST.CDS.80_mRNA, bin32_IDBA_re-assembly_contigs.fa_assembly.RAST.CDS.80

Subsystem: Ubiquinone and other terpenoid-quinone biosynthesis